Translation in Salmonella enterica subsp. enterica serovar Typhimurium str. LT2
Subsystem of Published model iRR1083, a genome-scale metabolic model of Salmonella enterica subsp. enterica serovar Typhimurium str. LT2. It holds 1 reaction and 2 genes.
The model file names no subsystems; reactions are grouped by the subsystem or pathway that their identifiers have in BiGG, VMH, KEGG or MetaCyc, so a group may be only a fragment of its pathway.

1. pseudouridylate synthase
   alpha D Ribose 5 phosphate + Uracil → H2O + Pseudouridine 5 phosphate  (cytosol)
   Genes: rluD or rluC